A KEGG organism pathway
Organism: Bifidobacterium dentium JCM 1195 = DSM 20436 (Prokaryotes > Bacteria > Actinomycetota > Bifidobacterium) (part 3 of 5)
Derived from the reference map by orthology, which does not show that the pathway is active here.

Reaction sequence 33
Step 3: From the substrate of step 1: Acetyl-CoA <=> Acetyl-[acyl-carrier protein]. Acetyl-CoA + Acyl-carrier protein <=> CoA + Acetyl-[acyl-carrier protein] (R01624, EC 2.3.1.-). Catalysed by fatty acid synthase, bacteria type: BBDE_0344.
Step 4: Acetyl-[acyl-carrier protein] + Malonyl-[acyl-carrier protein] <=> Acetoacetyl-[acp]. Reaction R04355 (BBDE_0344), as in step 1 of reaction sequence 1.

Reaction sequence 34 (genes listed for only part of it)
Step 1: AMP <=> IMP. Reaction R00181. No gene is listed for this step.
Step 2: IMP <=> Inosine. IMP + H2O <=> Inosine + Orthophosphate (R01126, EC 3.1.3.5). Catalysed by 5'-nucleotidase: BBDE_1187, BBDE_1648.
Step 3: From the substrate of step 1: AMP <=> Adenosine. AMP + H2O <=> Adenosine + Orthophosphate (R00183, EC 3.1.3.5). Catalysed by 5'-nucleotidase: BBDE_1187, BBDE_1648.
Step 4: Adenosine <=> Inosine. Adenosine + H2O <=> Inosine + Ammonia (R01560, EC 3.5.4.4). Catalysed by purine-nucleoside/S-methyl-5'-thioadenosine phosphorylase / adenosine deaminase: BBDE_0358.
Step 5: Inosine <=> Hypoxanthine. Inosine + Orthophosphate <=> Hypoxanthine + alpha-D-Ribose 1-phosphate (R01863, EC 2.4.2.1). Catalysed by purine-nucleoside/S-methyl-5'-thioadenosine phosphorylase / adenosine deaminase: BBDE_0358.
Step 6: Hypoxanthine <=> Xanthine. Reaction R01768 or R01769. No gene is listed for this step.
Step 7: Xanthine <=> Urate. Reaction R02103 or R02107. No gene is listed for this step.

Reaction sequence 35 (genes listed for only part of it)
Step 1: Decaprenol phosphate + UDP-N-acetyl-D-glucosamine <=> GlcNAc-pyrophosphoryldecaprenol. UDP-N-acetyl-D-glucosamine + Decaprenol phosphate <=> UMP + GlcNAc-pyrophosphoryldecaprenol (R12075, EC 2.7.8.35). Catalysed by UDP-GlcNAc:undecaprenyl-phosphate/decaprenyl-phosphate GlcNAc-1-phosphate transferase: BBDE_0583.
Step 2: GlcNAc-pyrophosphoryldecaprenol + dTDP-L-rhamnose <=> Rhamnosyl-N-acetyl-glucosaminyl-decaprenyl diphosphate. Reaction R12077. No gene is listed for this step.
Step 3: Rhamnosyl-N-acetyl-glucosaminyl-decaprenyl diphosphate + UDP-alpha-D-galactofuranose <=> Glycolipid 3. UDP-alpha-D-galactofuranose + Rhamnosyl-N-acetyl-glucosaminyl-decaprenyl diphosphate <=> UDP + Glycolipid 3 (R12078, EC 2.4.1.287). Catalysed by rhamnopyranosyl-N-acetylglucosaminyl-diphospho-decaprenol beta-1,3/1,4-galactofuranosyltransferase: BBDE_1923.
Step 4: Glycolipid 3 <=> Glycolipid 4. UDP-alpha-D-galactofuranose + Glycolipid 3 <=> UDP + Glycolipid 4 (R12079, EC 2.4.1.287). Catalysed by rhamnopyranosyl-N-acetylglucosaminyl-diphospho-decaprenol beta-1,3/1,4-galactofuranosyltransferase: BBDE_1923.
Step 5: Glycolipid 4 <=> Glycolipid 5. UDP-alpha-D-galactofuranose + Glycolipid 4 <=> UDP + Glycolipid 5 (R12080, EC 2.4.1.288). Catalysed by galactofuranosylgalactofuranosylrhamnosyl-N-acetylglucosaminyl-diphospho-decaprenol beta-1,5/1,6-galactofuranosyltransferase: BBDE_1924, BBDE_1934.

Reaction sequence 36
Step 1: Chorismate <=> Prephenate (R01715, EC 5.4.99.5). Catalysed by chorismate mutase: BBDE_1864; chorismate mutase / prephenate dehydratase: BBDE_1425.
Step 2: Prephenate <=> Phenylpyruvate. Prephenate <=> Phenylpyruvate + H2O + CO2 (R01373, EC 4.2.1.51). Catalysed by chorismate mutase / prephenate dehydratase: BBDE_1425.
Step 3: Phenylpyruvate <=> L-Phenylalanine. L-Phenylalanine + 2-Oxoglutarate <=> Phenylpyruvate + L-Glutamate (R00694, EC 2.6.1.1, 2.6.1.9). Catalysed by aspartate aminotransferase: BBDE_0333; histidinol-phosphate aminotransferase: BBDE_1503; aspartate aminotransferase: BBDE_0281.

Reaction sequence 37
Step 1: Chorismate <=> Prephenate. Reaction R01715 (BBDE_1864, BBDE_1425), as in step 1 of reaction sequence 36.
Step 2: Prephenate <=> 3-(4-Hydroxyphenyl)pyruvate. Prephenate + NAD+ <=> 3-(4-Hydroxyphenyl)pyruvate + CO2 + NADH + H+ (R01728, EC 1.3.1.12). Catalysed by prephenate dehydrogenase: BBDE_1424.
Step 3: 3-(4-Hydroxyphenyl)pyruvate <=> L-Tyrosine. L-Tyrosine + 2-Oxoglutarate <=> 3-(4-Hydroxyphenyl)pyruvate + L-Glutamate (R00734, EC 2.6.1.1, 2.6.1.9). Catalysed by aspartate aminotransferase: BBDE_0333; histidinol-phosphate aminotransferase: BBDE_1503; aspartate aminotransferase: BBDE_0281.

Reaction sequence 38
Step 1: Dimethylallyl diphosphate + Isopentenyl diphosphate <=> Geranyl diphosphate. Dimethylallyl diphosphate + Isopentenyl diphosphate <=> Diphosphate + Geranyl diphosphate (R01658, EC 2.5.1.1). Catalysed by geranylgeranyl diphosphate synthase, type I: BBDE_1346.
Step 2: Geranyl diphosphate + Isopentenyl diphosphate <=> trans,trans-Farnesyl diphosphate. Geranyl diphosphate + Isopentenyl diphosphate <=> Diphosphate + trans,trans-Farnesyl diphosphate (R02003, EC 2.5.1.10). Catalysed by geranylgeranyl diphosphate synthase, type I: BBDE_1346.
Step 3: trans,trans-Farnesyl diphosphate + Isopentenyl diphosphate <=> Geranylgeranyl diphosphate. trans,trans-Farnesyl diphosphate + Isopentenyl diphosphate <=> Diphosphate + Geranylgeranyl diphosphate (R02061, EC 2.5.1.29). Catalysed by geranylgeranyl diphosphate synthase, type I: BBDE_1346.

Reaction sequence 39 (genes listed for only part of it)
Step 1: IMP <=> N6-(1,2-Dicarboxyethyl)-AMP. GTP + IMP + L-Aspartate <=> GDP + Orthophosphate + N6-(1,2-Dicarboxyethyl)-AMP (R01135, EC 6.3.4.4). Catalysed by adenylosuccinate synthase: BBDE_0082.
Step 2: N6-(1,2-Dicarboxyethyl)-AMP <=> AMP. N6-(1,2-Dicarboxyethyl)-AMP <=> Fumarate + AMP (R01083, EC 4.3.2.2). Catalysed by adenylosuccinate lyase: BBDE_0728.
Step 3: AMP <=> ADP. ATP + AMP <=> 2 ADP (R00127, EC 2.7.4.3). Catalysed by adenylate kinase: BBDE_0431.
Step 4: ADP <=> ATP. Reaction R00331. No gene is listed for this step.

Reaction sequence 40 (genes listed for only part of it)
Step 1: UMP <=> UDP. ATP + UMP <=> ADP + UDP (R00158, EC 2.7.4.22). Catalysed by uridylate kinase: BBDE_1145.
Step 2: UDP <=> UTP. Reaction R00156. No gene is listed for this step.
Step 3: UTP <=> CTP. ATP + UTP + Ammonia <=> ADP + Orthophosphate + CTP (R00571, EC 6.3.4.2). Catalysed by CTP synthase: BBDE_0987. Alternatively: ATP + UTP + L-Glutamine + H2O <=> ADP + Orthophosphate + CTP + L-Glutamate (R00573, EC 6.3.4.2). Catalysed by CTP synthase: BBDE_0987.
Step 4: CTP <=> CDP. Reaction R00570. No gene is listed for this step.

Reaction sequence 41 (genes listed for only part of it)
Step 1: Pyruvate <=> (R)-2-Methylmalate. Reaction R07399. No gene is listed for this step.
Step 2: (R)-2-Methylmalate <=> 2-Methylmaleate. (R)-2-Methylmalate <=> 2-Methylmaleate + H2O (R03896, EC 4.2.1.35). Catalysed by 3-isopropylmalate/(R)-2-methylmalate dehydratase large subunit: BBDE_0255; 3-isopropylmalate/(R)-2-methylmalate dehydratase small subunit: BBDE_0256.
Step 3: 2-Methylmaleate <=> D-erythro-3-Methylmalate. 2-Methylmaleate + H2O <=> D-erythro-3-Methylmalate (R03898, EC 4.2.1.35). Catalysed by 3-isopropylmalate/(R)-2-methylmalate dehydratase large subunit: BBDE_0255; 3-isopropylmalate/(R)-2-methylmalate dehydratase small subunit: BBDE_0256.
Step 4: D-erythro-3-Methylmalate <=> 2-Oxobutanoate. 2-Oxobutanoate + CO2 + NADH + H+ <=> D-erythro-3-Methylmalate + NAD+ (R00994, EC 1.1.1.85). Catalysed by 3-isopropylmalate dehydrogenase: BBDE_1708.

Reaction sequence 42 (genes listed for only part of it)
Step 1: D-Glucose 1-phosphate <=> ADP-glucose. ATP + D-Glucose 1-phosphate <=> Diphosphate + ADP-glucose (R00948, EC 2.7.7.27). Catalysed by glucose-1-phosphate adenylyltransferase: BBDE_0994.
Step 2: ADP-glucose <=> Amylose. Reaction R02421. No gene is listed for this step.
Step 3: Amylose <=> Starch (R02110, EC 2.4.1.18). Catalysed by 1,4-alpha-glucan branching enzyme: BBDE_0853.
Step 4: Starch <=> Maltodextrin. Starch + n H2O <=> (n+1) Maltodextrin (R11261, EC 3.2.1.68). Catalysed by isoamylase: BBDE_0403, BBDE_0951.
Step 5: Maltodextrin <=> 1-alpha-D-[(1->4)-alpha-D-Glucosyl](n-1)-alpha-D-glucopyranoside. Reaction R01824. No gene is listed for this step.
Step 6: 1-alpha-D-[(1->4)-alpha-D-Glucosyl](n-1)-alpha-D-glucopyranoside <=> alpha,alpha-Trehalose. Reaction R11256. No gene is listed for this step.

Reaction sequence 43 (genes listed for only part of it)
Step 1: L-Methionine <=> S-Adenosyl-L-methionine. Reaction R00177 (BBDE_0714), as in step 1 of reaction sequence 14.
Step 2: S-Adenosyl-L-methionine <=> S-Adenosyl-L-homocysteine. Reaction R10404. No gene is listed for this step.
Step 3: S-Adenosyl-L-homocysteine <=> S-Ribosyl-L-homocysteine. S-Adenosyl-L-homocysteine + H2O <=> S-Ribosyl-L-homocysteine + Adenine (R00194, EC 3.2.2.9). Catalysed by adenosylhomocysteine nucleosidase: BBDE_0365.
Step 4: S-Ribosyl-L-homocysteine <=> L-Homocysteine. S-Ribosyl-L-homocysteine <=> (S)-4,5-Dihydroxypentane-2,3-dione + L-Homocysteine (R01291, EC 4.4.1.21). Catalysed by S-ribosylhomocysteine lyase: BBDE_0645.
Step 5: L-Homocysteine <=> L-Cystathionine. Reaction R10305. No gene is listed for this step.
Step 6: L-Cystathionine <=> L-Cysteine. Reaction R01001. No gene is listed for this step.

Reaction sequence 44 (genes listed for only part of it)
Step 1: UDP <=> dUDP. Reaction R02018. No gene is listed for this step.
Step 2: dUDP <=> dUTP. Reaction R02331. No gene is listed for this step.
Step 3: dUTP <=> dUMP. dUTP + H2O <=> dUMP + Diphosphate (R02100, EC 3.6.1.23). Catalysed by dUTP diphosphatase: BBDE_1333.
Step 4: dUMP <=> dTMP. dUMP + 5,10-Methylenetetrahydrofolate <=> Dihydrofolate + dTMP (R02101, EC 2.1.1.45). Catalysed by thymidylate synthase: BBDE_0503.
Step 5: dTMP <=> dTDP. ATP + dTMP <=> ADP + dTDP (R02094, EC 2.7.4.9). Catalysed by dTMP kinase: BBDE_0238.
Step 6: dTDP <=> dTTP. Reaction R02093. No gene is listed for this step.

Reaction sequence 45 (genes listed for only part of it)
Step 1: 5-(2-Hydroxyethyl)-4-methylthiazole <=> 4-Methyl-5-(2-phosphooxyethyl)thiazole. ATP + 5-(2-Hydroxyethyl)-4-methylthiazole <=> ADP + 4-Methyl-5-(2-phosphooxyethyl)thiazole (R04448, EC 2.7.1.50). Catalysed by hydroxyethylthiazole kinase: BBDE_1517.
Step 2: New starting compound: 4-Amino-5-hydroxymethyl-2-methylpyrimidine <=> 4-Amino-2-methyl-5-(phosphooxymethyl)pyrimidine. ATP + 4-Amino-5-hydroxymethyl-2-methylpyrimidine <=> ADP + 4-Amino-2-methyl-5-(phosphooxymethyl)pyrimidine (R03471, EC 2.7.1.49). Catalysed by hydroxymethylpyrimidine/phosphomethylpyrimidine kinase: BBDE_1519.
Step 3: 4-Amino-2-methyl-5-(phosphooxymethyl)pyrimidine <=> 4-Amino-5-hydroxymethyl-2-methylpyrimidine diphosphate. ATP + 4-Amino-2-methyl-5-(phosphooxymethyl)pyrimidine <=> ADP + 4-Amino-5-hydroxymethyl-2-methylpyrimidine diphosphate (R04509, EC 2.7.4.7). Catalysed by hydroxymethylpyrimidine/phosphomethylpyrimidine kinase: BBDE_1519.
Step 4: 4-Amino-5-hydroxymethyl-2-methylpyrimidine diphosphate + 4-Methyl-5-(2-phosphooxyethyl)thiazole <=> Thiamin monophosphate. Reaction R03223. No gene is listed for this step.

Reaction sequence 46 (genes listed for only part of it)
Step 1: Triacylglycerol <=> 1,2-Diacyl-sn-glycerol. Triacylglycerol + H2O <=> 1,2-Diacyl-sn-glycerol + Fatty acid (R02250, EC 3.1.1.3). Catalysed by triacylglycerol lipase: BBDE_0287.
Step 2: 1,2-Diacyl-sn-glycerol <=> 1-Acylglycerol. 1,2-Diacyl-sn-glycerol + H2O <=> 1-Acylglycerol + Fatty acid (R02687, EC 3.1.1.3). Catalysed by triacylglycerol lipase: BBDE_0287.
Step 3: 1-Acylglycerol <=> Glycerol. Reaction R01351. No gene is listed for this step.

Reaction sequence 47 (genes listed for only part of it)
Step 1: GMP <=> Guanosine. GMP + H2O <=> Guanosine + Orthophosphate (R01227, EC 3.1.3.5). Catalysed by 5'-nucleotidase: BBDE_1187, BBDE_1648.
Step 2: Guanosine <=> Guanine. Guanosine + Orthophosphate <=> Guanine + alpha-D-Ribose 1-phosphate (R02147, EC 2.4.2.1). Catalysed by purine-nucleoside/S-methyl-5'-thioadenosine phosphorylase / adenosine deaminase: BBDE_0358.
Step 3: Guanine <=> Xanthine. Reaction R01676. No gene is listed for this step.
Step 4: Xanthine <=> Urate. Reaction R02103 or R02107. No gene is listed for this step.

Reaction sequence 48 (genes listed for only part of it)
Step 1: UDP-glucose <=> UDP-glucuronate. UDP-glucose + H2O + 2 NAD+ <=> UDP-glucuronate + 2 NADH + 2 H+ (R00286, EC 1.1.1.22). Catalysed by UDPglucose 6-dehydrogenase: BBDE_1914.
Step 2: UDP-glucuronate <=> UDP-D-xylose. UDP-glucuronate <=> UDP-D-xylose + CO2 (R01384, EC 4.1.1.35). Catalysed by UDP-glucuronate decarboxylase: BBDE_1930.
Step 3: UDP-D-xylose <=> UDP-L-arabinose. Reaction R01473. No gene is listed for this step.

Reaction sequence 49 (genes listed for only part of it)
Step 1: D-Fructose 6-phosphate <=> D-Mannose 6-phosphate. D-Mannose 6-phosphate <=> D-Fructose 6-phosphate (R00772, EC 5.3.1.8). Catalysed by mannose-6-phosphate isomerase: BBDE_0497.
Step 2: D-Mannose 6-phosphate <=> D-Mannose 1-phosphate. Reaction R01818. No gene is listed for this step.
Step 3: D-Mannose 1-phosphate <=> GDP-mannose. GTP + D-Mannose 1-phosphate <=> Diphosphate + GDP-mannose (R00885, EC 2.7.7.13). Catalysed by mannose-1-phosphate guanylyltransferase: BBDE_0319.

Further reactions
  Propanoyl-CoA <=> (S)-Methylmalonyl-CoA. ATP + Propanoyl-CoA + HCO3- <=> ADP + Orthophosphate + (S)-Methylmalonyl-CoA (R01859, EC 6.4.1.3). Catalysed by propionyl-CoA carboxylase beta subunit: BBDE_0343; acetyl-CoA/propionyl-CoA/long-chain acyl-CoA carboxylase, biotin carboxylase, biotin carboxyl carrier protein: BBDE_0097, BBDE_0342.
  Acetaldehyde <=> Acetyl-CoA. Acetaldehyde + CoA + NAD+ <=> Acetyl-CoA + NADH + H+ (R00228, EC 1.2.1.10). Catalysed by acetaldehyde dehydrogenase / alcohol dehydrogenase: BBDE_0407.
  Phosphoenolpyruvate <=> Oxaloacetate. Orthophosphate + Oxaloacetate <=> H2O + Phosphoenolpyruvate + CO2 (R00345, EC 4.1.1.31). Catalysed by phosphoenolpyruvate carboxylase: BBDE_0021.
  2-Oxoglutarate <=> L-Glutamate. L-Glutamate + NADP+ + H2O <=> 2-Oxoglutarate + Ammonia + NADPH + H+ (R00248, EC 1.4.1.13, 1.4.1.4). Catalysed by glutamate dehydrogenase (NADP+): BBDE_0008; glutamate synthase (NADPH) large chain: BBDE_1032; glutamate synthase (NADPH) small chain: BBDE_1033.
  5'-Methylthioadenosine <=> 5-Methylthio-D-ribose. 5'-Methylthioadenosine + H2O <=> Adenine + 5-Methylthio-D-ribose (R01401, EC 3.2.2.9). Catalysed by adenosylhomocysteine nucleosidase: BBDE_0365.
  5'-Methylthioadenosine <=> S-Methyl-5-thio-D-ribose 1-phosphate. 5'-Methylthioadenosine + Orthophosphate <=> Adenine + S-Methyl-5-thio-D-ribose 1-phosphate (R01402, EC 2.4.2.28). Catalysed by purine-nucleoside/S-methyl-5'-thioadenosine phosphorylase / adenosine deaminase: BBDE_0358.
  Dolichyl phosphate D-mannose + [Protein]-L-serine <=> (Man)1 (Ser/Thr)1. Dolichyl phosphate D-mannose + [Protein]-L-serine <=> Dolichyl phosphate + G13027 (R07620, EC 2.4.1.109). Catalysed by dolichyl-phosphate-mannose-protein mannosyltransferase: BBDE_1996.
  5-Aminopentanoate <=> 5-Oxopentanoate. 5-Aminopentanoate + 2-Oxoglutarate <=> 5-Oxopentanoate + L-Glutamate (R02274, EC 2.6.1.48). Catalysed by 4-aminobutyrate aminotransferase / (S)-3-amino-2-methylpropionate transaminase / 5-aminovalerate transaminase: BBDE_2012.
  5-Oxopentanoate <=> Glutarate. 5-Oxopentanoate + NAD+ + H2O <=> Glutarate + NADH + H+ (R02401, EC 1.2.1.20). Catalysed by succinate-semialdehyde dehydrogenase / glutarate-semialdehyde dehydrogenase: BBDE_2003.
  Isochorismate <=> 2-Succinyl-5-enolpyruvyl-6-hydroxy-3-cyclohexene-1-carboxylate. Isochorismate + 2-Oxoglutarate <=> 2-Succinyl-5-enolpyruvyl-6-hydroxy-3-cyclohexene-1-carboxylate + CO2 (R08165, EC 2.2.1.9). Catalysed by 2-succinyl-5-enolpyruvyl-6-hydroxy-3-cyclohexene-1-carboxylate synthase: BBDE_1768.
  D-Glycerate <=> 2-Phospho-D-glycerate. D-Glycerate + ATP <=> 2-Phospho-D-glycerate + ADP (R08572, EC 2.7.1.165). Catalysed by glycerate 2-kinase: BBDE_1314.
  L-Glutamate <=> L-Glutamyl-tRNA(Glu). tRNA(Glu) + L-Glutamate + ATP <=> L-Glutamyl-tRNA(Glu) + Diphosphate + AMP (R05578, EC 6.1.1.17). Catalysed by glutamyl-tRNA synthetase: BBDE_0252.
  2-Phosphoglycolate <=> Glycolate. 2-Phosphoglycolate + H2O <=> Glycolate + Orthophosphate (R01334, EC 3.1.3.18). Catalysed by phosphoglycolate phosphatase: BBDE_1105.
  Glycine <=> Ammonia. Glycine + Tetrahydrofolate + NAD+ <=> 5,10-Methylenetetrahydrofolate + Ammonia + CO2 + NADH + H+ (R01221, EC 1.4.1.27). Catalysed by dihydrolipoyl dehydrogenase: BBDE_1246; glycine cleavage system H protein: BBDE_1711.
  Riboflavin <=> FMN. ATP + Riboflavin <=> ADP + FMN (R00549, EC 2.7.1.26). Catalysed by riboflavin kinase / FMN adenylyltransferase: BBDE_0446.
  FMN <=> FAD. ATP + FMN <=> Diphosphate + FAD (R00161, EC 2.7.7.2). Catalysed by riboflavin kinase / FMN adenylyltransferase: BBDE_0446.
  Sulfur-carrier protein <=> Adenylyl-[sulfur-carrier protein]. Sulfur-carrier protein + ATP <=> Adenylyl-[sulfur-carrier protein] + Diphosphate (R07459, EC 2.7.7.73). Catalysed by sulfur carrier protein ThiS adenylyltransferase: BBDE_0138.
  1-Deoxy-D-xylulose 5-phosphate + Iminoglycine + Thiocarboxy-[sulfur-carrier protein] <=> 2-[(2R,5Z)-2-Carboxy-4-methylthiazol-5(2H)-ylidene]ethyl phosphate. 1-Deoxy-D-xylulose 5-phosphate + Iminoglycine + Thiocarboxy-[sulfur-carrier protein] <=> 2-[(2R,5Z)-2-Carboxy-4-methylthiazol-5(2H)-ylidene]ethyl phosphate + Sulfur-carrier protein + 2 H2O (R10247, EC 2.8.1.10). Catalysed by thiazole synthase: BBDE_0137.
  Aminoimidazole ribotide <=> 4-Amino-2-methyl-5-(phosphooxymethyl)pyrimidine. Aminoimidazole ribotide + S-Adenosyl-L-methionine <=> 4-Amino-2-methyl-5-(phosphooxymethyl)pyrimidine + 5'-Deoxyadenosine + L-Methionine + Formate + CO (R03472, EC 4.1.99.17). Catalysed by phosphomethylpyrimidine synthase: BBDE_1518.
  1,4-Dihydroxy-2-naphthoate + all-trans-Polyprenyl diphosphate <=> Demethylmenaquinol. all-trans-Polyprenyl diphosphate + 1,4-Dihydroxy-2-naphthoate <=> Demethylmenaquinol + Diphosphate + CO2 (R10757, EC 2.5.1.74). Catalysed by 1,4-dihydroxy-2-naphthoate polyprenyltransferase: BBDE_0491.
  beta-D-Glucuronoside <=> D-Glucuronate. H2O + beta-D-Glucuronoside <=> D-Glucuronate + Alcohol (R01478, EC 3.2.1.31). Catalysed by beta-glucuronidase: BBDE_1986.
  D-Xylulose <=> D-Xylulose 5-phosphate. ATP + D-Xylulose <=> ADP + D-Xylulose 5-phosphate (R01639, EC 2.7.1.17). Catalysed by xylulokinase: BBDE_0548.
  (GlcA)2 (GlcNAc)1 (S)1 <=> (GlcA)1 (GlcNAc)1 (S)1. G13040 + H2O <=> G09660 + D-Glucuronate (R07818, EC 3.2.1.31). Catalysed by beta-glucuronidase: BBDE_1986.
  Nicotinate D-ribonucleotide <=> Deamino-NAD+. ATP + Nicotinate D-ribonucleotide <=> Diphosphate + Deamino-NAD+ (R03005, EC 2.7.7.18). Catalysed by nicotinate-nucleotide adenylyltransferase: BBDE_1202.
  Deamino-NAD+ <=> NAD+. ATP + Deamino-NAD+ + L-Glutamine + H2O <=> AMP + Diphosphate + NAD+ + L-Glutamate (R00257, EC 6.3.5.1). Catalysed by NAD+ synthase (glutamine-hydrolysing): BBDE_1318.
  (Z)-But-2-ene-1,2,3-tricarboxylate <=> (2S,3R)-3-Hydroxybutane-1,2,3-tricarboxylate. (2S,3R)-3-Hydroxybutane-1,2,3-tricarboxylate <=> (Z)-But-2-ene-1,2,3-tricarboxylate + H2O (R04425, EC 4.2.1.99). Catalysed by aconitate hydratase A / 2-methylisocitrate dehydratase: BBDE_1377.
  L-Leucine <=> 4-Methyl-2-oxopentanoate. L-Leucine + 2-Oxoglutarate <=> 4-Methyl-2-oxopentanoate + L-Glutamate (R01090, EC 2.6.1.42). Catalysed by branched-chain amino acid aminotransferase: BBDE_1027.
  Oxaloacetate <=> L-Aspartate. L-Aspartate + 2-Oxoglutarate <=> Oxaloacetate + L-Glutamate (R00355, EC 2.6.1.1). Catalysed by aspartate aminotransferase: BBDE_0333; aspartate aminotransferase: BBDE_0281.
  Pyruvate <=> L-Alanine. L-Alanine + 2-Oxoglutarate <=> Pyruvate + L-Glutamate (R00258, EC 2.6.1.2). Catalysed by alanine-synthesizing transaminase: BBDE_1092.
  Indoleglycerol phosphate <=> Indole. Indoleglycerol phosphate <=> Indole + D-Glyceraldehyde 3-phosphate (R02340, EC 4.2.1.20). Catalysed by tryptophan synthase alpha chain: BBDE_1137; tryptophan synthase beta chain: BBDE_1138.
  2-Dehydropantoate <=> (R)-Pantoate. (R)-Pantoate + NADP+ <=> 2-Dehydropantoate + NADPH + H+ (R02472, EC 1.1.1.169). Catalysed by 2-dehydropantoate 2-reductase: BBDE_0661.
  5,10-Methylenetetrahydrofolate <=> 5-Methyltetrahydrofolate. 5-Methyltetrahydrofolate + NAD+ <=> 5,10-Methylenetetrahydrofolate + NADH + H+ (R07168, EC 1.5.1.54). Catalysed by methylenetetrahydrofolate reductase (NADH): BBDE_1040.
  2-Oxo-3-hydroxy-4-phosphobutanoate <=> O-Phospho-4-hydroxy-L-threonine. O-Phospho-4-hydroxy-L-threonine + 2-Oxoglutarate <=> 2-Oxo-3-hydroxy-4-phosphobutanoate + L-Glutamate (R05085, EC 2.6.1.52). Catalysed by phosphoserine aminotransferase: BBDE_0498.
  2-Dehydro-3-deoxy-D-gluconate <=> 2-Dehydro-3-deoxy-6-phospho-D-gluconate. ATP + 2-Dehydro-3-deoxy-D-gluconate <=> ADP + 2-Dehydro-3-deoxy-6-phospho-D-gluconate (R01541, EC 2.7.1.45). Catalysed by 2-dehydro-3-deoxygluconokinase: BBDE_0012.
  Thiamin monophosphate <=> Thiamine. Thiamin monophosphate + H2O <=> Thiamine + Orthophosphate (R02135, EC 3.1.3.1). Catalysed by alkaline phosphatase: BBDE_2050.
  Thiamine <=> Thiamin diphosphate. ATP + Thiamine <=> AMP + Thiamin diphosphate (R00619, EC 2.7.6.2). Catalysed by thiamine pyrophosphokinase: BBDE_1438.
  L-Threonine <=> 2-Oxobutanoate. L-Threonine <=> 2-Oxobutanoate + Ammonia (R00996, EC 4.3.1.19). Catalysed by threonine dehydratase: BBDE_2087.
  L-Serine <=> O-Acetyl-L-serine. L-Serine + Acetyl-CoA <=> O-Acetyl-L-serine + CoA (R00586, EC 2.3.1.30). Catalysed by serine O-acetyltransferase: BBDE_1727.
  6-Amino-6-deoxyfutalosine <=> Futalosine. 6-Amino-6-deoxyfutalosine + H2O <=> Futalosine + Ammonia (R10695, EC 3.5.4.40). Catalysed by aminodeoxyfutalosine deaminase: BBDE_0451.
  Ammonia <=> L-Glutamine. ATP + L-Glutamate + Ammonia <=> ADP + Orthophosphate + L-Glutamine (R00253, EC 6.3.1.2). Catalysed by glutamine synthetase: BBDE_1249, BBDE_1485.
  Very-long-chain acyl-CoA <=> Very-long-chain alpha-carboxyacyl-CoA. ATP + Very-long-chain acyl-CoA + HCO3- <=> ADP + Orthophosphate + Very-long-chain alpha-carboxyacyl-CoA (R13256, EC 6.4.1.-). Catalysed by acetyl-CoA/propionyl-CoA/long-chain acyl-CoA carboxylase, biotin carboxylase, biotin carboxyl carrier protein: BBDE_0097, BBDE_0342.
  Chorismate <=> Anthranilate. Chorismate + Ammonia <=> Anthranilate + Pyruvate + H2O (R00985, EC 4.1.3.27). Catalysed by anthranilate synthase component I: BBDE_1139.
  Chorismate <=> Anthranilate. Chorismate + L-Glutamine <=> Anthranilate + Pyruvate + L-Glutamate (R00986, EC 4.1.3.27). Catalysed by anthranilate synthase component I: BBDE_1139.
  Anthranilate <=> N-(5-Phospho-D-ribosyl)anthranilate. N-(5-Phospho-D-ribosyl)anthranilate + Diphosphate <=> Anthranilate + 5-Phospho-alpha-D-ribose 1-diphosphate (R01073, EC 2.4.2.18). Catalysed by anthranilate phosphoribosyltransferase: BBDE_1350.
  N-(5-Phospho-D-ribosyl)anthranilate <=> 1-(2-Carboxyphenylamino)-1-deoxy-D-ribulose 5-phosphate (R03509, EC 5.3.1.24). Catalysed by phosphoribosyl isomerase A: BBDE_1499.
  Indoleglycerol phosphate <=> L-Tryptophan. L-Serine + Indoleglycerol phosphate <=> L-Tryptophan + D-Glyceraldehyde 3-phosphate + H2O (R02722, EC 4.2.1.20). Catalysed by tryptophan synthase alpha chain: BBDE_1137; tryptophan synthase beta chain: BBDE_1138.
  L-Aspartate <=> beta-Alanine. L-Aspartate <=> beta-Alanine + CO2 (R00489, EC 4.1.1.15). Catalysed by glutamate decarboxylase: BBDE_1657.
  O-Phospho-L-homoserine <=> L-Threonine. O-Phospho-L-homoserine + H2O <=> L-Threonine + Orthophosphate (R01466, EC 4.2.3.1). Catalysed by threonine synthase: BBDE_1206.
  L-Ribulose 5-phosphate <=> D-Xylulose 5-phosphate (R05850, EC 5.1.3.4). Catalysed by L-ribulose-5-phosphate 4-epimerase: BBDE_1814.
  L-Serine <=> Pyruvate. L-Serine <=> Pyruvate + Ammonia (R00220, EC 4.3.1.17, 4.3.1.19). Catalysed by L-serine dehydratase: BBDE_0836; threonine dehydratase: BBDE_2087.
  L-Glutamate + L-Cysteine <=> gamma-L-Glutamyl-L-cysteine. ATP + L-Glutamate + L-Cysteine <=> ADP + Orthophosphate + gamma-L-Glutamyl-L-cysteine (R00894, EC 6.3.2.2). Catalysed by glutamate---cysteine ligase: BBDE_1603.
  1D-myo-Inositol 3-phosphate <=> myo-Inositol. 1D-myo-Inositol 3-phosphate + H2O <=> myo-Inositol + Orthophosphate (R01187, EC 3.1.3.25). Catalysed by myo-inositol-1(or 4)-monophosphatase: BBDE_0721.
  Dihydrolipoylprotein <=> Lipoylprotein. Dihydrolipoylprotein + NAD+ <=> Lipoylprotein + NADH + H+ (R03815, EC 1.8.1.4). Catalysed by dihydrolipoyl dehydrogenase: BBDE_1246.
  1-Acyl-sn-glycerol 3-phosphate <=> Phosphatidate. Phosphatidate + CoA <=> 1-Acyl-sn-glycerol 3-phosphate + Acyl-CoA (R02241, EC 2.3.1.51). Catalysed by 1-acyl-sn-glycerol-3-phosphate acyltransferase: BBDE_1348.
  (S)-1-Pyrroline-5-carboxylate <=> L-Proline. L-Proline + NAD+ <=> (S)-1-Pyrroline-5-carboxylate + NADH + H+ (R01248, EC 1.5.1.2). Catalysed by pyrroline-5-carboxylate reductase: BBDE_0785.
  1,6-Anhydro-N-acetyl-beta-muramate <=> N-Acetylmuramic acid 6-phosphate. ATP + 1,6-Anhydro-N-acetyl-beta-muramate + H2O <=> ADP + N-Acetylmuramic acid 6-phosphate (R12755, EC 2.7.1.170). Catalysed by anhydro-N-acetylmuramic acid kinase: BBDE_1974.
  Phosphatidate <=> CDP-diacylglycerol. CTP + Phosphatidate <=> Diphosphate + CDP-diacylglycerol (R01799, EC 2.7.7.41). Catalysed by phosphatidate cytidylyltransferase: BBDE_1143.
  L-Arogenate <=> L-Phenylalanine. L-Arogenate <=> L-Phenylalanine + H2O + CO2 (R00691, EC 4.2.1.51). Catalysed by chorismate mutase / prephenate dehydratase: BBDE_1425.
  UDP-alpha-D-galactose <=> UDP-alpha-D-galactofuranose (R00505, EC 5.4.99.9). Catalysed by UDP-galactopyranose mutase: BBDE_0234.
  Hexadecanoic acid <=> Palmitoyl-CoA. ATP + Hexadecanoic acid + CoA <=> AMP + Palmitoyl-CoA + Diphosphate (R01280, EC 6.2.1.3). Catalysed by long-chain-fatty-acid---CoA ligase: BBDE_1003, BBDE_1149, BBDE_1154, BBDE_1809.
  D-Ribose 5-phosphate <=> 5-Phospho-alpha-D-ribose 1-diphosphate. ATP + D-Ribose 5-phosphate <=> AMP + 5-Phospho-alpha-D-ribose 1-diphosphate (R01049, EC 2.7.6.1). Catalysed by ribose-phosphate pyrophosphokinase: BBDE_1201, BBDE_1904.
  D-Ribose 5-phosphate + D-Glyceraldehyde 3-phosphate + L-Glutamine <=> Pyridoxal phosphate. D-Ribose 5-phosphate + D-Glyceraldehyde 3-phosphate + L-Glutamine <=> Pyridoxal phosphate + L-Glutamate + 3 H2O + Orthophosphate (R10089, EC 4.3.3.6). Catalysed by pyridoxal 5'-phosphate synthase pdxS subunit: BBDE_1807; pyridoxal 5'-phosphate synthase pdxT subunit: BBDE_1806.
  2-Oxoadipate <=> Glutaryl-CoA. 2-Oxoadipate + CoA + NAD+ <=> Glutaryl-CoA + CO2 + NADH + H+ (R01933, EC 1.2.1.-). Catalysed by dihydrolipoyl dehydrogenase: BBDE_1246.
  Malonyl-[acyl-carrier protein] + Hexadecanoyl-[acp] <=> 3-Oxostearoyl-[acp]. Hexadecanoyl-[acp] + Malonyl-[acyl-carrier protein] <=> 3-Oxostearoyl-[acp] + Acyl-carrier protein + CO2 (R07762, EC 2.3.1.-). Catalysed by fatty acid synthase, bacteria type: BBDE_0344.

Name of this pathway: Metabolic pathways - Bifidobacterium dentium JCM 1195 = DSM 20436
KEGG pathway bdn01100
